One subsystem of SRR22360836_bin.2 (ParkinsonLab/Chicken_microbiome), a genome-scale metabolic model of an organism or community that the file does not name: 8 reactions and 3 genes.

- H2O + NAD + p-Hydroxybenzaldehyde <=> 2 H+ + NADH + 4-Hydroxybenzoate in the cytosol. 4-hydroxybenzaldehyde:NAD+ oxidoreductase (EC 1.2.1.28), encoded by k141_1997_1522_215.
- H2O + NAD + Benzaldehyde <=> 2 H+ + NADH + Benzoate in the cytosol. Benzaldehyde:NAD+ oxidoreductase (EC 1.2.1.28), encoded by k141_1997_1522_215.
- NAD + 2-phenylethanol <=> H+ + NADH + alpha-Tolualdehyde in the cytosol. Phenylethylalcohol:NAD+ oxidoreductase (EC 1.1.1.1), encoded by k141_114030_6146_8116 or k141_33621_3448_6027.
- NAD + Tyrosol <=> H+ + NADH + 4-Hydroxyphenylacetaldehyde in the cytosol. 4-Hydroxyphenylethanol:NAD+ oxidoreductase (EC 1.1.1.1), encoded by k141_114030_6146_8116 or k141_33621_3448_6027.
- H2O + NADP + p-Tolualdehyde <=> 2 H+ + NADPH + Toluate in the cytosol. p-Methylbenzaldehyde:NADP+ oxidoreductase (EC 1.2.1.28), encoded by k141_1997_1522_215.
- H2O + NADP + o-Tolualdehyde <=> 2 H+ + NADPH + o-Toluate in the cytosol. rxn03934 (EC 1.2.1.28), encoded by k141_1997_1522_215.
- H2O + NADP + m-Tolualdehyde <=> 2 H+ + NADPH + m-toluate in the cytosol. rxn03935 (EC 1.2.1.28), encoded by k141_1997_1522_215.
- H2O + NAD + 3-Hydroxybenzaldehyde <=> 2 H+ + NADH + 3-Hydroxybenzoate in the cytosol. 3-hydroxybenzaldehyde:NAD+ oxidoreductase (EC 1.2.1.28), encoded by k141_1997_1522_215.

Genes: k141_1997_1522_215, k141_114030_6146_8116, k141_33621_3448_6027

Subsystem: 1,3-dimethylbenzene degradation to 3-methylbenzoate